AGORA2 Enterococcus faecium UAA1280: Cholesterol metabolism
Organism: Enterococcus faecium UAA1280
4 reactions and 4 genes.

1. Dimethylallyltranstransferase, EC 2.5.1.1
   Dimethylallyl diphosphate + Isopentenyl diphosphate => Geranyl diphosphate + Diphosphate  (cytosol)
   Genes: unknown gene and UA3_RS10845 and unknown genes

2. Geranyltranstransferase, EC 2.5.1.10
   Geranyl diphosphate + Isopentenyl diphosphate => Farnesyl diphosphate + Diphosphate  (cytosol)
   Genes: unknown genes and UA3_RS10845 and unknown gene

3. Farnesyltranstransferase, EC 2.5.1.29
   Farnesyl diphosphate + Isopentenyl diphosphate => 2-trans,6-trans,10-trans-geranylgeranyl diphosphate(3-) + Diphosphate  (cytosol)
   Genes: UA3_RS14085 or UA3_RS14080

4. Farnesyltranstransferase (Trans, Trans, Cis-Geranylgeranyl Diphosphate-Generating), EC 2.5.1.-
   Farnesyl diphosphate + Isopentenyl diphosphate => Diphosphate + trans,trans,cis-Geranylgeranyl diphosphate  (cytosol)
   Genes: UA3_RS05855